Retinol metabolism in Levilactobacillus brevis
Subsystem of Lactobacillus brevis strain TMW 1.2111 (Tjmoutinho/Lactobacillus), a genome-scale metabolic model of Levilactobacillus brevis. It holds 4 reactions and 7 genes.
The model file names no subsystems; reactions are grouped by the subsystem or pathway that their identifiers have in BiGG, VMH, KEGG or MetaCyc, so a group may be only a fragment of its pathway.

1. Palmitoyl-CoA:retinol O-acyltransferase (rxn01701_c), EC 2.3.1.76
   Palmitoyl-CoA + Retinol <=> CoA + Retinol palmitate  (cytosol)
   Genes: 1580__SBML_DOTxSBML_DOT__peg_._819

2. Acyl-CoA:retinol O-acyltransferase (rxn06160_c), EC 2.3.1.76
   Retinol + Acyl-CoA <=> CoA + H+ + Retinyl ester  (cytosol)
   Genes: 1580__SBML_DOTxSBML_DOT__peg_._819

3. Retinol:NAD+ oxidoreductase (rxn01530_c), EC 1.1.1.1, 1.1.1.105
   NAD + Retinol <=> NADH + H+ + Retinal  (cytosol)
   Genes: 1580__SBML_DOTxSBML_DOT__peg_._1193 or 1580__SBML_DOTxSBML_DOT__peg_._1353 or 1580__SBML_DOTxSBML_DOT__peg_._1354 or 1580__SBML_DOTxSBML_DOT__peg_._179 or 1580__SBML_DOTxSBML_DOT__peg_._2701 or 1580__SBML_DOTxSBML_DOT__peg_._338

4. Palmitoyl-CoA:retinol O-acyltransferase (rxn11892_c), EC 2.3.1.76
   Palmitoyl-CoA + 11-cis-Retinol <=> CoA + 11-cis-Retinyl palmitate  (cytosol)
   Genes: 1580__SBML_DOTxSBML_DOT__peg_._819